Drug metabolism - other enzymes in Streptococcus agalactiae
Subsystem of 1311.625 (emmamglass/ProbioticsAndWomensHealth), a genome-scale metabolic model of Streptococcus agalactiae. It holds 10 reactions and 11 genes.
The model file names no subsystems; reactions are grouped by the subsystem or pathway that their identifiers have in BiGG, VMH, KEGG or MetaCyc, so a group may be only a fragment of its pathway.
Gene identifiers with a prefix, such as sag:SAG0015, appear to be sequence matches in KEGG and can belong to other species.

1. 6-Methylthiopurine 5'-Monophosphate Ribonucleotide:Diphosphate Phospho-D-Ribosyltransferase (rxn11766_c), EC 2.4.2.8
   6-Methylmercaptopurine + PRPP <=> 6-Methylthioinosine-5'-monophosphate + PPi + H+  (cytosol)
   Genes: sag:SAG0015

2. 6-Thioinosine 5'-Monophosphate:Diphosphate Phospho-D-Ribosyltransferase (rxn11765_c), EC 2.4.2.8
   Mercaptopurine + PRPP <=> 6-Thioinosine 5'-monophosphate + PPi + H+  (cytosol)
   Genes: sag:SAG0015

3. 6-thioinosine 5'-monophosphate:NAD+ oxidoreductase (rxn11768_c), EC 1.1.1.205
   6-Thioinosine 5'-monophosphate + H2O + NAD <=> 6-Thioxanthine 5'-monophosphate + NADH + H+  (cytosol)
   Genes: mvu:Metvu_1243 or acf:AciM339_0729 or sagt:GBSCOH1_1986

4. 6-Thioxanthine 5'-Monophosphate:L-Glutamine Amido-Ligase (Amp-Forming) (rxn11772_c), EC 6.3.5.2
   H2O + ATP + L-Glutamine + 6-Thioxanthine 5'-monophosphate <=> 6-Thioguanosine monophosphate + PPi + AMP + L-Glutamate + 3 H+  (cytosol)
   Genes: sagt:GBSCOH1_0885

5. 6-Thioguanosine Monophosphate:Diphosphate Phospho-D-Ribosyltransferase (rxn11773_c), EC 2.4.2.8
   Thioguanine + PRPP <=> 6-Thioguanosine monophosphate + PPi + H+  (cytosol)
   Genes: sag:SAG0015

6. ATP:5-fluorodeoxyuridine 5'-phosphotransferase (rxn11761_c), EC 2.7.1.21
   Floxuridine + ATP <=> 5-Fluorodeoxyuridine monophosphate + ADP + H+  (cytosol)
   Genes: sag:SAG1078

7. 5'-deoxy-5-fluorocytidine aminohydrolase (rxn11749_c), EC 3.5.4.5
   5'-Deoxy-5-fluorocytidine + H2O + H+ <=> Doxifluridine + NH3  (cytosol)
   Genes: sag:SAG0953 or sagp:V193_04415

8. 5-fluorouridine:phosphate alpha-D-ribosyltransferase (rxn11757_c), EC 2.4.2.3
   5-FU + Ribose 1-phosphate => 5-Fluorouridine + Phosphate  (cytosol)
   Genes: spy:SPy_1869

9. ATP:5-fluorouridine 5'-phosphotransferase (rxn11760_c), EC 2.7.1.48
   5-Fluorouridine + ATP <=> 5-Fluorouridine monophosphate + ADP + H+  (cytosol)
   Genes: sagt:GBSCOH1_0751

10. SN38 glucuronide glucuronosohydrolase (rxn15727_c), EC 3.2.1.31
   SN-38G + H2O <=> SN-38 + beta-D-Glucuronic acid  (cytosol)
   Genes: sag:SAG0698